Psychrobacter_sp__S23_bc19__testmultiplegenomes_RAST_fbamodel_SEED_model (TheMEMOLab/SalmonMicrobialGenomeAtlas_SMGA): Glutathione metabolism
Organism: Psychrobacter sp.
6 reactions and 9 genes.
The model file names no subsystems; reactions are grouped by the subsystem or pathway that their identifiers have in BiGG, VMH, KEGG or MetaCyc, so a group may be only a fragment of its pathway.

1. gamma-L-Glutamyl-L-cysteine:glycine ligase (ADP-forming), EC 6.3.2.3
   ATP + Glycine + gamma-Glutamylcysteine -> ADP + Phosphate + GSH + H+  (cytosol_0)
   Genes: Psychrobacter_sp._S23_bc19__testmultiplegenomes.RAST.CDS.306

2. Glutathione:hydrogen-peroxide oxidoreductase, EC 1.11.1.9
   H2O2 + 2 GSH -> 2 H2O + Oxidized glutathione  (cytosol_0)
   Genes: Psychrobacter_sp._S23_bc19__testmultiplegenomes.RAST.CDS.1846

3. glutathione gamma glutamylaminopeptidase, EC 2.3.2.2, 3.4.19.13
   H2O + GSH <-> L-Glutamate + Cys-Gly  (cytosol_0)
   Genes: Psychrobacter_sp._S23_bc19__testmultiplegenomes.RAST.CDS.1133

4. L-Glutamate:L-cysteine gamma-ligase (ADP-forming), EC 6.3.2.2
   ATP + L-Glutamate + L-Cysteine -> ADP + Phosphate + H+ + gamma-Glutamylcysteine  (cytosol_0)
   Genes: Psychrobacter_sp._S23_bc19__testmultiplegenomes.RAST.CDS.2819 or Psychrobacter_sp._S23_bc19__testmultiplegenomes.RAST.CDS.2820

5. L cysteinylglycine dipeptidase, EC 3.4.11.1, 3.4.11.2, 3.4.11.23
   H2O + Cys-Gly <-> Glycine + L-Cysteine  (cytosol_0)
   Genes: Psychrobacter_sp._S23_bc19__testmultiplegenomes.RAST.CDS.2298 or Psychrobacter_sp._S23_bc19__testmultiplegenomes.RAST.CDS.1533 or Psychrobacter_sp._S23_bc19__testmultiplegenomes.RAST.CDS.2808

6. glutathione:NADP+ oxidoreductase, EC 1.6.4.2, 1.8.1.7
   NADP + 2 GSH -> NADPH + H+ + Oxidized glutathione  (cytosol_0)
   Genes: Psychrobacter_sp._S23_bc19__testmultiplegenomes.RAST.CDS.383

Genes: Psychrobacter_sp._S23_bc19__testmultiplegenomes.RAST.CDS.306, Psychrobacter_sp._S23_bc19__testmultiplegenomes.RAST.CDS.2819, Psychrobacter_sp._S23_bc19__testmultiplegenomes.RAST.CDS.2820, Psychrobacter_sp._S23_bc19__testmultiplegenomes.RAST.CDS.2298, Psychrobacter_sp._S23_bc19__testmultiplegenomes.RAST.CDS.1533, Psychrobacter_sp._S23_bc19__testmultiplegenomes.RAST.CDS.2808, Psychrobacter_sp._S23_bc19__testmultiplegenomes.RAST.CDS.1846, Psychrobacter_sp._S23_bc19__testmultiplegenomes.RAST.CDS.1133, Psychrobacter_sp._S23_bc19__testmultiplegenomes.RAST.CDS.383